Glutamate metabolism in Salmonella enterica subsp enterica serovar Typhi str Ty21a
Subsystem of AGORA2 Salmonella enterica subsp enterica serovar Typhi str Ty21a, a genome-scale metabolic model of Salmonella enterica subsp enterica serovar Typhi str Ty21a, version 2.01. It holds 14 reactions and 19 genes.

1. D-Glutamate hydro-lyase (cyclizing) (GLUHL)
   D-Glutamate ⇌ 5-Oxo-D-proline + Water  (cytosol)
   Genes: TY21A_RS13360

2. glutamate racemase (GLUR), EC 5.1.1.3
   D-Glutamate ⇌ L-glutamate  (cytosol)
   Genes: 527001.3.3713.peg

3. 4-aminobutyrate transaminase (ABTAr), EC 2.6.1.19
   4-Aminobutanoate + 2-Oxoglutarate ⇌ L-glutamate + Succinic semialdehyde  (cytosol)
   Genes: TY21A_RS13700

4. L-Alanine Transaminase (ALATA_L), EC 2.6.1.2
   2-Oxoglutarate + L-alanine ⇌ L-glutamate + Pyruvate  (cytosol)
   Genes: 527001.3.578.peg

5. ATP:L-glutamate 1-phosphotransferase (G1PT)
   ATP + L-glutamate + proton ⇌ ADP + L-Glutamyl 1-phosphate  (cytosol)
   Genes: WP_000111274.1 or TY21A_RS15195

6. Glutamine Synthetase (GLNS), EC 6.3.1.2
   ATP + L-glutamate + Ammonium → ADP + L-glutamine + proton + hydrogenphosphate  (cytosol)
   Genes: 527001.3.3849_18.peg

7. glutaminase (GLUN), EC 1.4.1.13, 1.4.7.1, 3.5.1.2, 3.5.1.38, 4.3.3.6, 6.3.4.2, 6.3.5.2, 6.3.5.4, 6.3.5.5
   L-glutamine + Water → L-glutamate + Ammonium  (cytosol)
   Genes: 527001.3.1555.peg

8. Glutamate Decarboxylase (GLUDC), EC 4.1.1.15
   L-glutamate + proton → 4-Aminobutanoate + Carbon dioxide  (cytosol)
   Genes: WP_001278580.1 or WP_000978690.1

9. glutamate dehydrogenase (NAD) (GLUDxi), EC 1.4.1.4
   L-glutamate + Water + Nicotinamide adenine dinucleotide → 2-Oxoglutarate + proton + Nicotinamide adenine dinucleotide - reduced + Ammonium  (cytosol)
   Genes: 527001.3.1173.peg

10. glutamate dehydrogenase (NADP) (GLUDy), EC 1.4.1.4
   L-glutamate + Water + Nicotinamide adenine dinucleotide phosphate ⇌ 2-Oxoglutarate + proton + Nicotinamide adenine dinucleotide phosphate - reduced + Ammonium  (cytosol)
   Genes: 527001.3.1173.peg

11. L-Glutamate:NADP+ oxidoreductase (transaminating) (GLUOX), EC 1.4.1.13
   2 L-glutamate + Nicotinamide adenine dinucleotide phosphate ⇌ 2-Oxoglutarate + L-glutamine + proton + Nicotinamide adenine dinucleotide phosphate - reduced  (cytosol)
   Genes: TY21A_RS16520 and (TY21A_RS01930 or TY21A_RS16525 or TY21A_RS13415)

12. glutamate synthase (NADH2) (GLUSx), EC 1.4.1.13
   2-Oxoglutarate + L-glutamine + proton + Nicotinamide adenine dinucleotide - reduced → 2 L-glutamate + Nicotinamide adenine dinucleotide  (cytosol)
   Genes: 527001.3.3470_1.peg or 527001.3.3471_2.peg

13. 1-pyrroline-5-carboxylate dehydrogenase (P5CD), EC 1.5.1.12
   1-Pyrroline-5-carboxylate + 2 Water + Nicotinamide adenine dinucleotide → L-glutamate + proton + Nicotinamide adenine dinucleotide - reduced  (cytosol)
   Genes: TY21A_RS10150 or TY21A_RS09175

14. 1-pyrroline-5-carboxylate dehydrogenase (PUTA3), EC 1.5.1.12
   L-Glutamate 5-semialdehyde + Water + Nicotinamide adenine dinucleotide → L-glutamate + 2 proton + Nicotinamide adenine dinucleotide - reduced  (cytosol)
   Genes: TY21A_RS09175 or TY21A_RS10150

Genes: TY21A_RS13700, 527001.3.578.peg, WP_000111274.1, TY21A_RS15195, 527001.3.3849_18.peg, WP_001278580.1, WP_000978690.1, 527001.3.1173.peg, TY21A_RS13360, 527001.3.1555.peg, TY21A_RS16520, TY21A_RS01930, TY21A_RS16525, TY21A_RS13415, 527001.3.3713.peg, 527001.3.3470_1.peg, 527001.3.3471_2.peg, TY21A_RS10150, TY21A_RS09175